Shewanella_halifaxensis_HAW-EB4_SEED_model (yw595/SEED): Biotin biosynthesis
Organism: Shewanella halifaxensis
4 reactions and 4 genes.

1. 6-Carboxyhexanoyl-CoA:L-alanine C-carboxyhexanoyltransferase, EC 2.3.1.47
   L-Alanine + H+ + Pimeloyl-CoA → CoA + CO2 + 8-Amino-7-oxononanoate  (cytosol)
   Genes: peg.2457

2. S-Adenosyl-L-methionine:8-amino-7-oxononanoate aminotransferase, EC 2.6.1.62
   S-Adenosyl-L-methionine + 8-Amino-7-oxononanoate ⇌ 7-8-Diaminononanoate + S-Adenosyl-4-methylthio-2-oxobutanoate  (cytosol)
   Genes: peg.2459

3. 7,8-Diaminononanoate:carbon-dioxide cyclo-ligase, EC 6.3.3.3
   ATP + CO2 + 7-8-Diaminononanoate → ADP + Phosphate + 3 H+ + Dethiobiotin  (cytosol)
   Genes: peg.2455

4. Biotin:CoA ligase (AMP-forming), EC 6.2.1.11
   PPi + Biotinyl-5-AMP → ATP + H+ + BIOT  (cytosol)
   Genes: peg.4114

Genes: peg.2457, peg.4114, peg.2455, peg.2459